# De Novo Triacylglycerol Biosynthesis TG(10:0/i-13:0/13:0) (SMP0032092, PW032991)

Organism: Homo sapiens
Category: Metabolic

## Reactions and transport
1. NADH + Dihydroxyacetone phosphate + Hydrogen Ion => NAD + Glycerol 3-phosphate; catalyst: Glycerol-3-phosphate dehydrogenase [NAD(+)], cytoplasmic (GPD1)
2. Decanoyl-CoA + Glycerol 3-phosphate => Coenzyme A + LPA(10:0/0:0); catalyst: Glycerol-3-phosphate acyltransferase 1, mitochondrial (GPAM)
3. LPA(10:0/0:0) + Isotridecanoyl-CoA => Coenzyme A + PA(10:0/i-13:0); catalyst: 1-acyl-sn-glycerol-3-phosphate acyltransferase alpha (AGPAT1)
4. Water + PA(10:0/i-13:0) => DG(10:0/i-13:0/0:0) + Phosphate; catalyst: Phosphatidate phosphatase LPIN1 (LPIN1)
5. DG(10:0/i-13:0/0:0) + Tridecanoyl-CoA => Coenzyme A + TG(10:0/i-13:0/13:0); catalyst: Diacylglycerol O-acyltransferase 1 (DGAT1)

## Linked pathways
Glycolysis via Dihydroxyacetone phosphate

## Proteins
Glycerol-3-phosphate acyltransferase 1, mitochondrial (GPAM, Q9HCL2); Glycerol-3-phosphate dehydrogenase [NAD(+)], cytoplasmic (GPD1, P21695); 1-acyl-sn-glycerol-3-phosphate acyltransferase alpha (AGPAT1, Q99943); Diacylglycerol O-acyltransferase 1 (DGAT1, O75907); Phosphatidate phosphatase LPIN1 (LPIN1, Q14693)

## Metabolites
Coenzyme A; DG(10:0/i-13:0/0:0); Decanoyl-CoA; Dihydroxyacetone phosphate; Glycerol 3-phosphate; Hydrogen Ion; Isotridecanoyl-CoA; LPA(10:0/0:0); NAD; NADH; PA(10:0/i-13:0); Phosphate; TG(10:0/i-13:0/13:0); Tridecanoyl-CoA; Water

## Description
A triglyceride (TG, triacylglycerol, TAG, or triacylglyceride) is an ester derived from glycerol and three fatty acids. Triglycerides are the main constituents of body fat in humans and other animals, as well as vegetable fat. They are also present in the blood to enable the bidirectional transference of adipose fat and blood glucose from the liver, and are a major component of human skin oils. (Wikipedia) De novo biosynthesis of triglycerides is also known as the phosphatidic acid pathway, and it is mainly associated with the liver and adipose tissue. All membrane-localized enzymes are coloured dark green in the image. First, dihydroxyacetone phosphate (or glycerone phosphate) from glycolysis is used by the cytosolic enzyme glycerol-3-phosphate dehydrogenase [NAD(+)] to synthesize sn-glycerol 3-phosphate. Second, the mitochondrial outer membrane enzyme glycerol-3-phosphate acyltransferase esterifies an acyl-group to the sn-1 position of sn-glycerol 3-phosphate to form 1-acyl-sn-glycerol 3-phosphate (lysophosphatidic acid or LPA). The next three steps are localized to the endoplasmic reticulum membrane. The enzyme 1-acyl-sn-glycerol-3-phosphate acyltransferase converts LPA into phosphatidic acid (1,2-diacyl-sn-glycerol 3-phosphate) by esterifying an acyl-group to the sn-2 position of the glycerol backbone. Next, magnesium-dependent phosphatidate phosphatase catalyzes the conversion of phosphatidic acid into diacylglycerol. Last, the enzyme diacylglycerol O-acyltransferase synthesizes triacylglycerol from diacylglycerol and a fatty acyl-CoA.

## References
PMID 18238778, PMID 21873652, PMID 16214399, PMID 8944226, PMID 24549054, PMID 7772607, PMID 14702039, PMID 17974005